One subsystem of bin26.mdl (vicru93/Community-scale-metabolic-modelling-in-AD), a genome-scale metabolic model of an organism or community that the file does not name: 3 reactions and 8 genes.
The model file names no subsystems; reactions are grouped by the subsystem or pathway that their identifiers have in BiGG, VMH, KEGG or MetaCyc, so a group may be only a fragment of its pathway.

- Tartrate => H2O + Oxaloacetate in the cytosol. (R,R)-tartrate hydro-lyase (oxaloacetate-forming) (EC 4.2.1.32), encoded by bin26.fa_assembly.RAST.CDS.95 and bin26.fa_assembly.RAST.CDS.1986.
- 2 H2O + O2 => 2 H2O2 in the cytosol. hydrogen-peroxide:hydrogen-peroxide oxidoreductase (EC 1.11.1.21, 1.11.1.6), encoded by bin26.fa_assembly.RAST.CDS.1205 and bin26.fa_assembly.RAST.CDS.1205_mRNA.
- H2O + 2-Phosphoglycolate => Phosphate + Glycolate in the cytosol. 2-Phosphoglycolate phosphohydrolase (EC 3.1.3.18), encoded by bin26.fa_assembly.RAST.CDS.1488 and bin26.fa_assembly.RAST.CDS.244 and bin26.fa_assembly.RAST.CDS.1488_mRNA and bin26.fa_assembly.RAST.CDS.244_mRNA.

Subsystem: Glyoxylate and dicarboxylate metabolism